KBase model GCF_000246855.1: genome-scale metabolic model of Niastella koreensis GR20-10

The model has 1221 reactions, 1101 metabolites and 950 genes. Metabolites by compartment: cytosol 1016, extracellular space 85.
The model file names no subsystems; reactions are grouped by the subsystem or pathway that their identifiers have in BiGG, VMH, KEGG or MetaCyc, so a group may be only a fragment of its pathway.

Subsystems (reactions, genes):
- Reactions with no subsystem: 253, 242
- Exchange and demand reactions: 88, 0
- Transport: 60, 41
- Purine metabolism: 57, 53
- Glycerophospholipid metabolism: 55, 17
- Pyrimidine metabolism: 42, 42
- Fatty acid biosynthesis: 36, 35
- Porphyrin and chlorophyll metabolism: 24, 21
- Arginine and proline metabolism: 23, 23
- Glycolysis / Gluconeogenesis: 21, 35
- Glycine, serine and threonine metabolism: 20, 30
- Valine, leucine and isoleucine degradation: 19, 17
- Phenylalanine, tyrosine and tryptophan biosynthesis: 19, 17
- Fatty acid elongation: 18, 7
- Lipopolysaccharide biosynthesis: 18, 14
- Transport, Inner Membrane: 18, 18
- Pentose phosphate pathway: 16, 26
- Histidine metabolism: 15, 14
- Alanine, aspartate and glutamate metabolism: 15, 28
- Nicotinate and nicotinamide metabolism: 15, 15
- Folate biosynthesis: 14, 15
- Terpenoid backbone biosynthesis: 14, 8
- Pentose and glucuronate interconversions: 13, 11
- Ubiquinone and other terpenoid-quinone biosynthesis: 13, 12
- Cysteine and methionine metabolism: 12, 18
- Starch and sucrose metabolism: 12, 27
- Oxidative Phosphorylation: 12, 16
- Citrate cycle (TCA cycle): 12, 12
- Amino sugar and nucleotide sugar metabolism: 12, 20
- Pyruvate metabolism: 11, 15
- Pantothenate and CoA biosynthesis: 11, 8
- Galactose metabolism: 11, 19
- Fructose and mannose metabolism: 10, 13
- Lipopolysaccharide Biosynthesis / Recycling: 10, 0
- Lysine biosynthesis: 9, 6
- Riboflavin metabolism: 9, 5
- Inorganic Ion Transport and Metabolism: 8, 10
- Vitamin B6 metabolism: 8, 9
- Valine, leucine and isoleucine biosynthesis: 8, 7
- Glyoxylate and dicarboxylate metabolism: 8, 11
- Streptomycin biosynthesis: 7, 21
- Alternate Carbon Metabolism: 7, 23
- One carbon pool by folate: 7, 11
- Cofactor and Prosthetic Group Biosynthesis: 5, 11
- Peptidoglycan biosynthesis: 5, 4
- beta-Alanine metabolism: 5, 7
- Propanoate metabolism: 5, 4
- Thiamine metabolism: 5, 5
- Nitrogen metabolism: 5, 8
- Fatty Acid Degradation: 5, 9
- Methane metabolism: 4, 5
- Phenylalanine metabolism: 4, 7
- Ascorbate and aldarate metabolism: 4, 3
- Carotenoid biosynthesis: 3, 1
- Tryptophan metabolism: 3, 4
- Inositol phosphate metabolism: 3, 2
- Sulfur metabolism: 3, 3
- Citric Acid Cycle: 3, 3
- D-Glutamine and D-glutamate metabolism: 3, 4
- Glutathione metabolism: 3, 8
- Biotin metabolism: 3, 4
- Synthesis and degradation of ketone bodies: 3, 5
- Glycerolipid metabolism: 3, 8
- Benzoate degradation: 2, 3
- Cysteine Metabolism: 2, 5
- Transport, extracellular: 2, 1
- Transport, Vacuolar: 2, 1
- Transport, Outer Membrane Porin: 2, 4
- Carbon fixation in photosynthetic organisms: 2, 9
- Aminobenzoate degradation: 2, 6
- superpathway of chorismate metabolism: 2, 2
- Lysine degradation: 2, 3
- Lipid A-core biosynthesis (E. coli K-12): 2, 5
- Butanoate metabolism: 2, 8
- adenosylcobalamin biosynthesis II (aerobic): 2, 2
- D-Alanine metabolism: 2, 1
- aerobic respiration I (cytochrome c): 2, 4
- long-chain fatty acid activation: 2, 7
- Valine, leucine, and isoleucine metabolism: 2, 2
- Biosynthesis of siderophore group nonribosomal peptides: 1, 1
- superpathway of (Kdo)2-lipid A biosynthesis: 1, 1
- (aminomethyl)phosphonate degradation: 1, 2
- Methionine Metabolism: 1, 1
- Amino acids and related molecules: 1, 1
- Purine and Pyrimidine Biosynthesis: 1, 1
- poly(ribitol phosphate) wall teichoic acid biosynthesis I (B. subtilis): 1, 1
- Cyanoamino acid metabolism: 1, 2
- Phosphonate and phosphinate metabolism: 1, 1
- glycerol degradation I: 1, 1
- catechol degradation to beta-ketoadipate: 1, 1
- superpathway of phospholipid biosynthesis I (bacteria): 1, 2
- Tyrosine metabolism: 1, 3
- Transport, periplasmatic: 1, 1
- superoxide radicals degradation: 1, 1
- TCA cycle VII (acetate-producers): 1, 1
- Oxidoreduction of electron transfer metabolites: 1, 36
- rubber biosynthesis: 1, 1
- Lipids: 1, 2
- heterolactic fermentation: 1, 1
- ATP biosynthesis: 1, 5
- superpathway of methylglyoxal degradation: 1, 1
- acetoin degradation: 1, 1
- enterobacterial common antigen biosynthesis: 1, 1
- pyruvate fermentation to hexanol (engineered): 1, 2
- Central Metabolism: 1, 2
- Carbon fixation pathways in prokaryotes: 1, 2
- superpathway of cytosolic glycolysis (plants), pyruvate dehydrogenase and TCA cycle: 1, 3
- Styrene degradation: 1, 2
- trehalose biosynthesis I: 1, 1
- Nucleotide Metabolism: 1, 2
- superpathway of histidine, purine, and pyrimidine biosynthesis: 1, 1
- sedoheptulose bisphosphate bypass: 1, 1
- Alternate Carbon: 1, 1
- pentose phosphate pathway (oxidative branch) I: 1, 1
- Fatty acid activation: 1, 7
- L-lysine biosynthesis I: 1, 0
- Fatty acid synthesis: 1, 0
- Threonine and Lysine Metabolism: 1, 0
- Teichoic acid biosynthesis: 1, 0
- trehalose degradation III: 1, 0
- Toluene degradation: 1, 0

Biomass reaction GramNegativeBiomass auto biomass: 35.5403 H2O + 40.1102 ATP + 0.00309647 NAD + 0.00309647 NADP + 0.00309647 CoA + 0.00309647 FAD + 0.00309647 Pyridoxal phosphate + 0.00309647 S-Adenosyl-L-methionine + 0.219088 L-Glutamate + 0.00309647 Heme + 0.00309647 Mn2+ + 0.50987 Glycine + 0.00309647 Zn2+ + 0.427934 L-Alanine + 0.135407 GTP + 0.285438 L-Lysine + 0.200831 L-Aspartate + 0.00309647 GSH + 0.00309647 Sulfate + 0.246697 L-Arginine + 0.0841036 CTP + 0.219088 L-Glutamine + 0.179456 L-Serine + 0.00309647 TPP + 0.00309647 Cu2+ + 0.127801 L-Methionine + 0.0908319 UTP + 0.00309647 Ca2+ + 0.0472019 L-Tryptophan + 0.154519 L-Phenylalanine + 0.120677 L-Tyrosine + 0.0761465 L-Cysteine + 0.00309647 Tetrahydrofolate + 0.00309647 Cl- + 0.375389 L-Leucine + 0.0176557 dATP + 0.00309647 Putrescine + 0.0792636 L-Histidine + 0.184355 L-Proline + 0.200831 L-Asparagine + 0.00309647 Co2+ + 0.352233 L-Valine + 0.211073 L-Threonine + 0.00309647 Calomide + 0.00309647 10-Formyltetrahydrofolate + 0.00309647 K+ + 0.00309647 Riboflavin + 0.0143873 dGTP + 0.00309647 Mg + 0.00309647 Spermidine + 0.241799 L-Isoleucine + 0.00309647 5-Methyltetrahydrofolate + 0.0143873 dCTP + 0.0176557 TTP + 0.00309647 Siroheme + 0.0250106 Bactoprenyl diphosphate + 0.00309647 Fe2+ + 0.00309647 fe3 + 0.00309647 ACP + 0.00309647 2-Demethylmenaquinone 8 + 0.0250106 core oligosaccharide lipid A + 0.00309647 Menaquinone 8 + 0.010648 phosphatidylethanolamine dioctadecanoyl + 0.010648 Phosphatidylglycerol dioctadecanoyl + 0.00309647 Ubiquinone-8 + 0.0250106 Peptidoglycan polymer (n subunits) + 0.010648 Diisoheptadecanoylphosphatidylethanolamine + 0.010648 Dianteisoheptadecanoylphosphatidylethanolamine + 0.010648 Diisoheptadecanoylphosphatidylglycerol + 0.010648 Dianteisoheptadecanoylphosphatidylglycerol + 0.010648 Stearoylcardiolipin (B. subtilis) + 0.010648 Isoheptadecanoylcardiolipin (B. subtilis) + 0.010648 Anteisoheptadecanoylcardiolipin (B. subtilis) + Protein biosynthesis + DNA replication + RNA transcription => 40 ADP + 39.9969 Phosphate + 0.484604 PPi + 40 H+ + 0.00309647 Dimethylbenzimidazole + 0.00309647 Cobinamide + Biomass + 0.00309647 apo-ACP + 0.0250106 Peptidoglycan polymer (n-1 subunits)